AGORA2 Escherichia coli M605: Vitamin B6 metabolism
Organism: Escherichia coli M605
15 reactions and 22 genes.

- D-Erythrose 4-phosphate + Water + Nicotinamide adenine dinucleotide <=> 4-Phospho-D-erythronate + 2 proton + Nicotinamide adenine dinucleotide - reduced in the cytosol. Erythrose 4-phosphate dehydrogenase (EC 1.2.1.72), encoded by 656417.3.1684.peg.
- 4-Phospho-D-erythronate + Nicotinamide adenine dinucleotide <=> proton + Nicotinamide adenine dinucleotide - reduced + 2-Oxo-3-hydroxy-4-phosphobutanoate in the cytosol. Erythronate 4-phosphate (4per) dehydrogenase (EC 1.1.1.290), encoded by 656417.3.3000_3.peg or 656417.3.3599_4.peg.
- L-glutamate + 2-Oxo-3-hydroxy-4-phosphobutanoate <=> 2-Oxoglutarate + O-Phospho-4-hydroxy-L-threonine in the cytosol. O-Phospho-4-hydroxy-L-threonine:2-oxoglutarate aminotransferase (EC 2.6.1.52), encoded by 656417.3.1147.peg.
- Water + O-Phospho-4-hydroxy-L-threonine => 4-Hydroxy-L-threonine + hydrogenphosphate in the cytosol. 4-Hydroxy-L-threonine synthase (EC 4.2.3.1), encoded by WP_000781089.1 or ECIG_RS25250.
- Nicotinamide adenine dinucleotide + O-Phospho-4-hydroxy-L-threonine <=> 2-Amino-3-oxo-4-phosphonooxybutyrate + proton + Nicotinamide adenine dinucleotide - reduced in the cytosol. NAD-dependent threonine 4-phosphate dehydrogenase (EC 1.1.1.262), encoded by 656417.3.116_6.peg or 656417.3.807_7.peg.
- 2-Amino-3-oxo-4-phosphonooxybutyrate + proton => 3-Amino-2-oxopropyl phosphate + Carbon dioxide in the cytosol. 4-hydroxythreonine-4-phosphate dehydrogenase (EC 1.1.1.262), encoded by WP_001059577.1 or ECIG_RS21890 or ECIG_RS24985.
- 3-Amino-2-oxopropyl phosphate + 1-deoxy-D-xylulose 5-phosphate => 2 Water + proton + Pyridoxine 5-phosphate + hydrogenphosphate in the cytosol. pyridoxine 5-phosphate synthase (EC 2.6.99.2), encoded by 656417.3.3332.peg.
- O2 + Pyridoxine 5-phosphate => Hydrogen peroxide + Pyridoxal 5-phosphate in the cytosol. Pyridoxine 5-Phosphate Oxidase (EC 1.4.3.5), encoded by 656417.3.2133.peg.
- Water + Pyridoxal 5-phosphate => hydrogenphosphate + Pyridoxal in the cytosol. Pyridoxal 5-Phosphate Phosphatase (EC 3.1.3.74), encoded by 656417.3.890_16.peg.
- ATP + Pyridoxal => ADP + proton + Pyridoxal 5-phosphate in the cytosol. Pyridoxal Kinase (EC 2.7.1.35), encoded by 656417.3.2131_11.peg or 656417.3.3102_11.peg.
- Nicotinamide adenine dinucleotide + Pyridoxine 5-phosphate => proton + Nicotinamide adenine dinucleotide - reduced + Pyridoxal 5-phosphate in the cytosol. pyridoxine 5-phosphate oxidase (anaerboic (EC 1.4.3.5), no gene assigned.
- Nicotinamide adenine dinucleotide + O-Phospho-4-hydroxy-L-threonine <=> 3-Amino-2-oxopropyl phosphate + Carbon dioxide + Nicotinamide adenine dinucleotide - reduced in the cytosol. 4-(phosphonooxy)threonine:NAD oxidoreductase, encoded by ECIG_RS21890 or ECIG_RS24985 or WP_001059577.1.
- ATP + Pyridoxamine => ADP + proton + Pyridoxamine 5-phosphate in the cytosol. Pyridoxamine Kinase (EC 2.7.1.35), encoded by (ECIG_RS12030 or WP_001296097.1 or ECIG_RS16365) or (WP_000241659.1 or ECIG_RS25255).
- Water + O2 + Pyridoxamine 5-phosphate => Hydrogen peroxide + Ammonium + Pyridoxal 5-phosphate in the cytosol. Pyridoxamine 5-Phosphate Oxidase (EC 1.4.3.5), encoded by ECIG_RS16355.
- ATP + Pyridoxine => ADP + proton + Pyridoxine 5-phosphate in the cytosol. Pyridoxine Kinase (EC 2.7.1.35), encoded by (WP_001296097.1 or ECIG_RS12030 or ECIG_RS16365) or (WP_000241659.1 or ECIG_RS25255).